One subsystem of Path2Models BMID000000141391, a genome-scale metabolic model of Rhodobacter capsulatus (strain ATCC BAA-309 / NBRC 16581 / SB1003): 1 reaction.
The model assigns no subsystems; reactions are grouped by the KEGG pathway of their KEGG reaction, so a group may be only a fragment of its pathway. Arrows are two-way because the pipeline did not curate directions.

reaction | equation | compartment | EC | gene rule | PMID
2-trans,6-trans-farnesol:NADP+ 1-oxidoreductase | H(+) + (2E,6E)-farnesal + NADPH <-> (2E,6E)-farnesol + NADP(+) | intracellular | 1.1.1.216 | - | -

Subsystem: Sesquiterpenoid and triterpenoid biosynthesis